AGORA2 Staphylococcus epidermidis NIHLM021: Galactose metabolism
Organism: Staphylococcus epidermidis NIHLM021
8 reactions and 13 genes.

1. 6-phospho-beta-galactosidase, EC 3.2.1.85
   Water + Lactose 6-phosphate ⇌ 6-Phospho-D-galactose + beta D-glucose  (cytosol)
   Genes: lacG or HMPREF9982_RS05580
   MetaNetX MNXR59466

2. galactose-6-phosphate isomerase, EC 5.3.1.26
   6-Phospho-D-galactose ⇌ D-Tagatose 6-phosphate  (cytosol)
   Genes: HMPREF9982_RS05260 or HMPREF9982_RS05265
   MetaNetX MNXR55526

3. 3-Ketolactose galactohydrolase
   3-Ketolactose + Water ⇌ 3-Keto-beta-D-galactose + beta D-glucose  (cytosol)
   Genes: HMPREF9982_RS08815

4. 2-dehydro-3-deoxy-6-phosphogalactonate aldolase, EC 4.1.2.21
   2-Dehydro-3-deoxy-D-galactonate 6-phosphate ⇌ Glyceraldehyde 3-phosphate + Pyruvate  (cytosol)
   Genes: folB or HMPREF9982_RS01295 or EQW00_RS00720 or WP_002500371.1
   MetaNetX MNXR55208

5. Tagatose-bisphosphate aldolase, EC 4.1.2.40
   D-Tagatose 1,6-biphosphate ⇌ Dihydroxyacetone phosphate + Glyceraldehyde 3-phosphate  (cytosol)
   Genes: HMPREF9982_RS05275
   MetaNetX MNXR51075

6. UTP-Glucose-1-Phosphate Uridylyltransferase, EC 2.7.7.9
   D-Glucose 1-phosphate + proton + UTP ⇌ Diphosphate + UDPglucose  (cytosol)
   Genes: HMPREF9982_RS06385 or WP_002456674.1
   MetaNetX MNXR69105

7. UDPglucose 4-Epimerase, EC 5.1.3.2
   UDPglucose ⇌ UDP-D-galactose(2-)  (cytosol)
   Genes: WP_002470428.1
   KEGG R00291; MetaNetX MNXR105057

8. b-galactosidase, EC 3.2.1.23
   Water + Lactose → D-Galactose + D-glucose  (cytosol)
   Genes: HMPREF9982_RS08815 or HMPREF9982_RS08815
   MetaNetX MNXR93705

Genes: lacG, HMPREF9982_RS05580, folB, HMPREF9982_RS01295, EQW00_RS00720, WP_002500371.1, HMPREF9982_RS05260, HMPREF9982_RS05265, HMPREF9982_RS06385, WP_002456674.1, HMPREF9982_RS08815, HMPREF9982_RS05275, WP_002470428.1